A KEGG organism pathway
Organism: Hippocampus comes (tiger tail seahorse) (Eukaryotes > Animals > Fishes > other Teleostei)
Projected from a reference pathway through KEGG orthologs, so not all of it need apply to this organism.

Reaction sequence 1:
1. ADP => dADP. dADP + Thioredoxin disulfide + H2O <=> Thioredoxin + ADP (R02017, EC 1.17.4.1). Catalysed by ribonucleoside-diphosphate reductase subunit M1: rrm1 (109512506), 109526384; ribonucleoside-diphosphate reductase subunit M2: rrm2b (109527996), 109531761, rrm2 (109531764).
2. dADP <=> dATP. ATP + dADP <=> ADP + dATP (R01137, EC 2.7.4.6). Catalysed by nucleoside-diphosphate kinase: 109513760, nme3 (109514889), 109524800, nme4 (109527014), nme6 (109531738), nme7 (109532348); adenylate/nucleoside-diphosphate kinase: ak9 (109518138).
3. New starting compound: GDP => dGDP. dGDP + Thioredoxin disulfide + H2O <=> GDP + Thioredoxin (R02019, EC 1.17.4.1). Catalysed by ribonucleoside-diphosphate reductase subunit M1: rrm1, 109526384; ribonucleoside-diphosphate reductase subunit M2: rrm2b, 109531761, rrm2.
4. dGDP <=> dGTP. ATP + dGDP <=> ADP + dGTP (R01857, EC 2.7.4.6). Catalysed by nucleoside-diphosphate kinase: 109513760, nme3, 109524800, nme4, nme6, nme7; adenylate/nucleoside-diphosphate kinase: ak9.
5. New starting compound: CDP => dCDP. dCDP + Thioredoxin disulfide + H2O <=> Thioredoxin + CDP (R02024, EC 1.17.4.1). Catalysed by ribonucleoside-diphosphate reductase subunit M1: rrm1, 109526384; ribonucleoside-diphosphate reductase subunit M2: rrm2b, 109531761, rrm2.
6. dCDP <=> dCTP. ATP + dCDP <=> ADP + dCTP (R02326, EC 2.7.4.6). Catalysed by nucleoside-diphosphate kinase: 109513760, nme3, 109524800, nme4, nme6, nme7; adenylate/nucleoside-diphosphate kinase: ak9.
7. New starting compound: UDP <=> dUDP. dUDP + Thioredoxin disulfide + H2O <=> Thioredoxin + UDP (R02018, EC 1.17.4.1). Catalysed by ribonucleoside-diphosphate reductase subunit M1: rrm1, 109526384; ribonucleoside-diphosphate reductase subunit M2: rrm2b, 109531761, rrm2.
8. dUDP <=> dUTP. ATP + dUDP <=> ADP + dUTP (R02331, EC 2.7.4.6). Catalysed by nucleoside-diphosphate kinase: 109513760, nme3, 109524800, nme4, nme6, nme7; adenylate/nucleoside-diphosphate kinase: ak9.

Reaction sequence 2:
1. AMP => IMP. AMP + H2O <=> IMP + Ammonia (R00181, EC 3.5.4.6). Catalysed by AMP deaminase: ampd2b (109511689), ampd2a (109522316).
2. IMP => Inosine. IMP + H2O <=> Inosine + Orthophosphate (R01126, EC 3.1.3.5). Catalysed by 5'-nucleotidase: nt5m (109512038), nt5c2l1 (109517103), 109523348; 5'-nucleotidase: nt5e (109507737).
3. From the substrate of step 1: AMP => Adenosine. AMP + H2O <=> Adenosine + Orthophosphate (R00183, EC 3.1.3.5). Catalysed by 5'-nucleotidase: nt5m, nt5c2l1, 109523348; 5'-nucleotidase: nt5e.
4. Adenosine => Inosine. Adenosine + H2O <=> Inosine + Ammonia (R01560, EC 3.5.4.4). Catalysed by adenosine deaminase: ada (109512962); purine-nucleoside/S-methyl-5'-thioadenosine phosphorylase / adenosine deaminase: lacc1 (109530191); adenosine deaminase CECR1: ada2b (109523654), ada2a (109530472).
5. Inosine <=> Hypoxanthine. Inosine + Orthophosphate <=> Hypoxanthine + alpha-D-Ribose 1-phosphate (R01863, EC 2.4.2.1). Catalysed by purine-nucleoside/S-methyl-5'-thioadenosine phosphorylase / adenosine deaminase: lacc1.
6. Hypoxanthine => Xanthine. Hypoxanthine + NAD+ + H2O <=> Xanthine + NADH + H+ (R01768, EC 1.17.1.4). Catalysed by xanthine dehydrogenase/oxidase: xdh (109510392). Alternatively: Hypoxanthine + Oxygen + H2O <=> Xanthine + Hydrogen peroxide (R01769, EC 1.17.3.2). Catalysed by xanthine dehydrogenase/oxidase: xdh.
7. Xanthine => Urate. Xanthine + NAD+ + H2O <=> Urate + NADH + H+ (R02103, EC 1.17.1.4). Catalysed by xanthine dehydrogenase/oxidase: xdh. Alternatively: Xanthine + H2O + Oxygen <=> Urate + Hydrogen peroxide (R02107, EC 1.17.3.2). Catalysed by xanthine dehydrogenase/oxidase: xdh.

Reaction sequence 3:
1. UDP <=> dUDP. Reaction R02018 (rrm1, 109526384, rrm2b, 109531761, rrm2), as in step 7 of reaction sequence 1.
2. dUDP <=> dUTP. Reaction R02331 (109513760, nme3, 109524800, nme4, nme6, nme7, ak9), as in step 8 of reaction sequence 1.
3. dUTP => dUMP. dUTP + H2O <=> dUMP + Diphosphate (R02100, EC 3.6.1.23). Catalysed by dUTP diphosphatase: dut (109525878).
4. dUMP => dTMP. dUMP + 5,10-Methylenetetrahydrofolate <=> Dihydrofolate + dTMP (R02101, EC 2.1.1.45). Catalysed by thymidylate synthase: tyms (109517525).
5. dTMP => dTDP. ATP + dTMP <=> ADP + dTDP (R02094, EC 2.7.4.9). Catalysed by dTMP kinase: dtymk (109532305).
6. dTDP <=> dTTP. ATP + dTDP <=> ADP + dTTP (R02093, EC 2.7.4.6). Catalysed by nucleoside-diphosphate kinase: 109513760, nme3, 109524800, nme4, nme6, nme7; adenylate/nucleoside-diphosphate kinase: ak9.

Reaction sequence 4:
1. UMP <=> UDP. ATP + UMP <=> ADP + UDP (R00158, EC 2.7.4.14). Catalysed by UMP-CMP kinase: cmpk1 (109520530); UMP-CMP kinase 2, mitochondrial: cmpk2 (109526145).
2. UDP <=> UTP. ATP + UDP <=> ADP + UTP (R00156, EC 2.7.4.6). Catalysed by nucleoside-diphosphate kinase: 109513760, nme3, 109524800, nme4, nme6, nme7; adenylate/nucleoside-diphosphate kinase: ak9.
3. UTP => CTP. ATP + UTP + Ammonia <=> ADP + Orthophosphate + CTP (R00571, EC 6.3.4.2). Catalysed by CTP synthase: ctps1b (109522768). Alternatively: ATP + UTP + L-Glutamine + H2O <=> ADP + Orthophosphate + CTP + L-Glutamate (R00573, EC 6.3.4.2). Catalysed by CTP synthase: ctps1b.
4. CTP <=> CDP. ATP + CDP <=> ADP + CTP (R00570, EC 2.7.4.6). Catalysed by nucleoside-diphosphate kinase: 109513760, nme3, 109524800, nme4, nme6, nme7; adenylate/nucleoside-diphosphate kinase: ak9.

Reaction sequence 5 (genes listed for only part of it):
1. IMP => N6-(1,2-Dicarboxyethyl)-AMP. Reaction R01135. No gene is listed for this step.
2. N6-(1,2-Dicarboxyethyl)-AMP => AMP. N6-(1,2-Dicarboxyethyl)-AMP <=> Fumarate + AMP (R01083, EC 4.3.2.2). Catalysed by adenylosuccinate lyase: adsl (109520275).
3. AMP <=> ADP. ATP + AMP <=> 2 ADP (R00127, EC 2.7.4.3). Catalysed by adenylate kinase: ak5 (109507338), ak7a (109516293), ak2 (109516352), ak4 (109519064), ak8 (109525296), ak7b (109527119), ak1 (109528258); adenylate kinase: ak6 (109510531); adenylate/nucleoside-diphosphate kinase: ak9. Alternatively: Nucleoside triphosphate + AMP <=> NDP + ADP (R00333, EC 2.7.4.10). Catalysed by nucleoside-triphosphate--adenylate kinase: ak3 (109509873).
4. ADP <=> ATP. ATP + NDP <=> ADP + Nucleoside triphosphate (R00331, EC 2.7.4.6). Catalysed by nucleoside-diphosphate kinase: 109513760, nme3, 109524800, nme4, nme6, nme7; adenylate/nucleoside-diphosphate kinase: ak9.

Reaction sequence 6:
1. GMP => Guanosine. GMP + H2O <=> Guanosine + Orthophosphate (R01227, EC 3.1.3.5). Catalysed by 5'-nucleotidase: nt5m, nt5c2l1, 109523348; 5'-nucleotidase: nt5e.
2. Guanosine <=> Guanine. Guanosine + Orthophosphate <=> Guanine + alpha-D-Ribose 1-phosphate (R02147, EC 2.4.2.1). Catalysed by purine-nucleoside/S-methyl-5'-thioadenosine phosphorylase / adenosine deaminase: lacc1.
3. Guanine => Xanthine. Guanine + H2O <=> Xanthine + Ammonia (R01676, EC 3.5.4.3). Catalysed by guanine deaminase: gda (109525215).
4. Xanthine => Urate. Reaction R02103 (xdh), as in step 7 of reaction sequence 2. Alternatively: Reaction R02107 (xdh), as in step 7 of reaction sequence 2.

Reaction sequence 7 (genes listed for only part of it):
1. IMP => Xanthosine 5'-phosphate. IMP + NAD+ + H2O <=> Xanthosine 5'-phosphate + NADH + H+ (R01130, EC 1.1.1.205). Catalysed by IMP dehydrogenase: 109509418, impdh2 (109511831), 109520113, impdh1a (109526723).
2. Xanthosine 5'-phosphate => GMP. ATP + Xanthosine 5'-phosphate + Ammonia <=> AMP + Diphosphate + GMP (R01230, EC 6.3.5.2). Catalysed by GMP synthase (glutamine-hydrolysing): gmps (109512893). Alternatively: ATP + Xanthosine 5'-phosphate + L-Glutamine + H2O <=> AMP + Diphosphate + GMP + L-Glutamate (R01231, EC 6.3.5.2). Catalysed by GMP synthase (glutamine-hydrolysing): gmps.
3. GMP <=> GDP. Reaction R00332. No gene is listed for this step.
4. GDP <=> GTP. ATP + GDP <=> ADP + GTP (R00330, EC 2.7.4.6). Catalysed by nucleoside-diphosphate kinase: 109513760, nme3, 109524800, nme4, nme6, nme7; adenylate/nucleoside-diphosphate kinase: ak9.

Further reactions:
- ADP => AMP. ADP + H2O <=> AMP + Orthophosphate (R00122, EC 3.6.1.5). Catalysed by apyrase: entpd1 (109513373), entpd3 (109531055).
- Adenine <=> AMP. AMP + Diphosphate <=> Adenine + 5-Phospho-alpha-D-ribose 1-diphosphate (R00190, EC 2.4.2.7). Catalysed by adenine phosphoribosyltransferase: aprt (109517128).
- Hypoxanthine => IMP. IMP + Diphosphate <=> Hypoxanthine + 5-Phospho-alpha-D-ribose 1-diphosphate (R01132, EC 2.4.2.8). Catalysed by hypoxanthine phosphoribosyltransferase: hprt1l (109507624), hprt1 (109524470).
- GDP => GMP. GDP + H2O <=> GMP + Orthophosphate (R00328, EC 3.6.1.5, 3.6.1.6). Catalysed by apyrase: entpd1, entpd3; ectonucleoside triphosphate diphosphohydrolase 5/6: entpd5a (109513178); soluble calcium-activated nucleotidase 1: cant1a (109517726), cant1b (109527423); ectonucleoside triphosphate diphosphohydrolase 4: entpd4 (109525218).
- GMP => IMP. IMP + Ammonia + NADP+ <=> GMP + NADPH + H+ (R01134, EC 1.7.1.7). Catalysed by GMP reductase: gmpr2 (109508523), gmpr (109528069).
- Deoxyguanosine => dGMP. ATP + Deoxyguanosine <=> ADP + dGMP (R01967, EC 2.7.1.113). Catalysed by deoxycitidine/deoxyadenosine/deoxyguanosine kinase: dck (109525557); deoxyguanosine kinase: 109510736.
- dGMP => Deoxyguanosine. dGMP + H2O <=> Deoxyguanosine + Orthophosphate (R01968, EC 3.1.3.5, 3.1.3.89). Catalysed by 5'-nucleotidase: nt5m, nt5c2l1, 109523348; 5'-deoxynucleotidase: hddc2 (109527873); 5'-nucleotidase: nt5e.
- Guanine => GMP. GMP + Diphosphate <=> Guanine + 5-Phospho-alpha-D-ribose 1-diphosphate (R01229, EC 2.4.2.8). Catalysed by hypoxanthine phosphoribosyltransferase: hprt1l, hprt1.
- CDP => CMP. CDP + H2O <=> CMP + Orthophosphate (R00514, EC 3.6.1.5). Catalysed by apyrase: entpd1, entpd3.
- UMP => Uridine. UMP + H2O <=> Uridine + Orthophosphate (R00963, EC 3.1.3.5). Catalysed by 5'-nucleotidase: nt5m, nt5c2l1, 109523348; 5'-nucleotidase: nt5e.
- Uridine => UMP. ATP + Uridine <=> ADP + UMP (R00964, EC 2.7.1.48). Catalysed by uridine kinase: uckl1a (109513034), uckl1b (109515001), uck1 (109517158), uck2b (109521208), 109523519.
- Uridine => UMP. GTP + Uridine <=> GDP + UMP (R00968, EC 2.7.1.48). Catalysed by uridine kinase: uckl1a, uckl1b, uck1, uck2b, 109523519.
- Uridine <=> Uracil. Uridine + Orthophosphate <=> Uracil + alpha-D-Ribose 1-phosphate (R01876, EC 2.4.2.3). Catalysed by uridine phosphorylase: upp2 (109514798), upp1 (109518012).
- CMP => Cytidine. CMP + H2O <=> Cytidine + Orthophosphate (R00511, EC 3.1.3.5, 3.1.3.91). Catalysed by 5'-nucleotidase: nt5m, nt5c2l1, 109523348; 5'-nucleotidase: nt5e; 7-methylguanosine nucleotidase: nt5c3a (109512223), nt5c3b (109532408).
- Cytidine => CMP. ATP + Cytidine <=> ADP + CMP (R00513, EC 2.7.1.48). Catalysed by uridine kinase: uckl1a, uckl1b, uck1, uck2b, 109523519.
- CMP <=> CDP. ATP + CMP <=> ADP + CDP (R00512, EC 2.7.4.14). Catalysed by UMP-CMP kinase: cmpk1; UMP-CMP kinase 2, mitochondrial: cmpk2.
- Cytidine => CMP. GTP + Cytidine <=> GDP + CMP (R00517, EC 2.7.1.48). Catalysed by uridine kinase: uckl1a, uckl1b, uck1, uck2b, 109523519.
- Cytidine => Uridine. Cytidine + H2O <=> Uridine + Ammonia (R01878, EC 3.5.4.5). Catalysed by cytidine deaminase: cda (109522226).
- dCTP => dCMP. dCTP + H2O <=> dCMP + Diphosphate (R01668, EC 3.6.1.12). Catalysed by dCTP diphosphatase: dctpp1 (109511341).
- dCMP => dUMP. dCMP + H2O <=> dUMP + Ammonia (R01663, EC 3.5.4.12). Catalysed by dCMP deaminase: dctd (109521768).
- dUMP => dUDP. ATP + dUMP <=> ADP + dUDP (R02098, EC 2.7.4.9). Catalysed by dTMP kinase: dtymk.
- dUMP => Deoxyuridine. dUMP + H2O <=> Deoxyuridine + Orthophosphate (R02102, EC 3.1.3.5, 3.1.3.89). Catalysed by 5'-nucleotidase: nt5m, nt5c2l1, 109523348; 5'-deoxynucleotidase: hddc2; 5'-nucleotidase: nt5e.
- Deoxyuridine => dUMP. ATP + Deoxyuridine <=> ADP + dUMP (R02099, EC 2.7.1.21). Catalysed by thymidine kinase: tk1 (109527348).
- dCMP => Deoxycytidine. dCMP + H2O <=> Deoxycytidine + Orthophosphate (R01664, EC 3.1.3.5, 3.1.3.89). Catalysed by 5'-nucleotidase: nt5m, nt5c2l1, 109523348; 5'-deoxynucleotidase: hddc2; 5'-nucleotidase: nt5e.
- Deoxycytidine => dCMP. ATP + Deoxycytidine <=> ADP + dCMP (R01666, EC 2.7.1.74). Catalysed by deoxycitidine/deoxyadenosine/deoxyguanosine kinase: dck.
- dCMP <=> dCDP. ATP + dCMP <=> ADP + dCDP (R01665, EC 2.7.4.14). Catalysed by UMP-CMP kinase: cmpk1; UMP-CMP kinase 2, mitochondrial: cmpk2.
- Deoxycytidine => Deoxyuridine. Deoxycytidine + H2O <=> Deoxyuridine + Ammonia (R02485, EC 3.5.4.5). Catalysed by cytidine deaminase: cda.
- dTMP => Thymidine. dTMP + H2O <=> Thymidine + Orthophosphate (R01569, EC 3.1.3.5, 3.1.3.89). Catalysed by 5'-nucleotidase: nt5m, nt5c2l1, 109523348; 5'-deoxynucleotidase: hddc2; 5'-nucleotidase: nt5e.
- Thymidine => dTMP. ATP + Thymidine <=> ADP + dTMP (R01567, EC 2.7.1.21). Catalysed by thymidine kinase: tk1.
- Thymidine <=> Thymine. Thymidine + Orthophosphate <=> Thymine + 2-Deoxy-D-ribose 1-phosphate (R01570, EC 2.4.2.4). Catalysed by thymidine phosphorylase: tymp (109532673).
- dTDP => dTMP. dTDP + H2O <=> dTMP + Orthophosphate (R02092, EC 3.6.1.5). Catalysed by apyrase: entpd1, entpd3.
- dTTP => dTDP. dTTP + H2O <=> dTDP + Orthophosphate (R02095, EC 3.6.1.5). Catalysed by apyrase: entpd1, entpd3.
- dTTP => dTMP. dTTP + H2O <=> dTMP + Diphosphate (R11323, EC 3.6.1.9, 3.6.1.-). Catalysed by ectonucleotide pyrophosphatase/phosphodiesterase family member 1/3: enpp1 (109508048), 109515147; putative bifunctional nucleoside triphosphate pyrophosphatase / methyltransferase: asmtl (109510215).
- Adenosine <=> AMP. ATP + Adenosine <=> ADP + AMP (R00185, EC 2.7.1.20). Catalysed by adenosine kinase: 109513409.
- Adenosine <=> Adenine. Adenosine + Orthophosphate <=> Adenine + alpha-D-Ribose 1-phosphate (R01561, EC 2.4.2.1). Catalysed by purine-nucleoside/S-methyl-5'-thioadenosine phosphorylase / adenosine deaminase: lacc1.
- Xanthine => Xanthosine 5'-phosphate. Xanthosine 5'-phosphate + Diphosphate <=> Xanthine + 5-Phospho-alpha-D-ribose 1-diphosphate (R02142, EC 2.4.2.8). Catalysed by hypoxanthine phosphoribosyltransferase: hprt1l, hprt1.
- Xanthosine 5'-phosphate => Xanthosine. Xanthosine 5'-phosphate + H2O <=> Xanthosine + Orthophosphate (R02719, EC 3.1.3.5). Catalysed by 5'-nucleotidase: nt5m, nt5c2l1, 109523348; 5'-nucleotidase: nt5e.
- ATP => ADP. ATP + H2O <=> ADP + Orthophosphate (R00086, EC 3.6.1.15, 3.6.1.5, 3.6.1.-). Catalysed by adenosinetriphosphatase: entpd2 (109521648); apyrase: entpd1, entpd3; nucleoside-triphosphatase: ntpcr (109516261).
- ATP => AMP. ATP + H2O <=> AMP + Diphosphate (R00087, EC 3.6.1.9). Catalysed by ectonucleotide pyrophosphatase/phosphodiesterase family member 1/3: enpp1, 109515147.
- GTP => GDP. GTP + H2O <=> GDP + Orthophosphate (R00335, EC 3.6.1.5). Catalysed by apyrase: entpd1, entpd3.
- GTP => GMP. GTP + H2O <=> GMP + Diphosphate (R00426, EC 3.6.1.9). Catalysed by ectonucleotide pyrophosphatase/phosphodiesterase family member 1/3: enpp1, 109515147.
- UTP => UDP. UTP + H2O <=> UDP + Orthophosphate (R00159, EC 3.6.1.5). Catalysed by apyrase: entpd1, entpd3.
- UTP => UMP. UTP + H2O <=> UMP + Diphosphate (R00662, EC 3.6.1.9, 3.6.1.-). Catalysed by ectonucleotide pyrophosphatase/phosphodiesterase family member 1/3: enpp1, 109515147; putative bifunctional nucleoside triphosphate pyrophosphatase / methyltransferase: asmtl.
- CTP => CMP. CTP + H2O <=> CMP + Diphosphate (R00515, EC 3.6.1.9, 3.6.1.-). Catalysed by ectonucleotide pyrophosphatase/phosphodiesterase family member 1/3: enpp1, 109515147; putative bifunctional nucleoside triphosphate pyrophosphatase / methyltransferase: asmtl.
- CTP => CDP. CTP + H2O <=> CDP + Orthophosphate (R00569, EC 3.6.1.5). Catalysed by apyrase: entpd1, entpd3.
- XTP => Xanthosine 5'-phosphate. XTP + H2O <=> Xanthosine 5'-phosphate + Diphosphate (R02720, EC 3.6.1.66). Catalysed by XTP/dITP diphosphohydrolase: itpa (109531982).
- dIDP <=> dITP. ATP + dIDP <=> ADP + dITP (R03530, EC 2.7.4.6). Catalysed by nucleoside-diphosphate kinase: 109513760, nme3, 109524800, nme4, nme6, nme7; adenylate/nucleoside-diphosphate kinase: ak9.
- dITP => 2'-Deoxyinosine 5'-phosphate. dITP + H2O <=> 2'-Deoxyinosine 5'-phosphate + Diphosphate (R03531, EC 3.6.1.66). Catalysed by XTP/dITP diphosphohydrolase: itpa.
- 2'-Deoxyinosine 5'-phosphate => Deoxyinosine. 2'-Deoxyinosine 5'-phosphate + H2O <=> Deoxyinosine + Orthophosphate (R12958, EC 3.1.3.5, 3.1.3.89). Catalysed by 5'-nucleotidase: nt5m, nt5c2l1, 109523348; 5'-deoxynucleotidase: hddc2; 5'-nucleotidase: nt5e.
- ITP => IDP. ITP + H2O <=> IDP + Orthophosphate (R00719, EC 3.6.1.5). Catalysed by apyrase: entpd1, entpd3.
- IDP <=> ITP. ATP + IDP <=> ADP + ITP (R00722, EC 2.7.4.6). Catalysed by nucleoside-diphosphate kinase: 109513760, nme3, 109524800, nme4, nme6, nme7; adenylate/nucleoside-diphosphate kinase: ak9.
- IDP => IMP. IDP + H2O <=> IMP + Orthophosphate (R00961, EC 3.6.1.5, 3.6.1.6). Catalysed by apyrase: entpd1, entpd3; ectonucleoside triphosphate diphosphohydrolase 5/6: entpd5a; soluble calcium-activated nucleotidase 1: cant1a, cant1b; ectonucleoside triphosphate diphosphohydrolase 4: entpd4.
- dAMP <=> dADP. ATP + dAMP <=> ADP + dADP (R01547, EC 2.7.4.3). Catalysed by adenylate kinase: ak5, ak7a, ak2, ak4, ak8, ak7b, ak1; adenylate kinase: ak6; adenylate/nucleoside-diphosphate kinase: ak9.
- dAMP => Deoxyadenosine. dAMP + H2O <=> Deoxyadenosine + Orthophosphate (R02088, EC 3.1.3.5, 3.1.3.89). Catalysed by 5'-nucleotidase: nt5m, nt5c2l1, 109523348; 5'-deoxynucleotidase: hddc2; 5'-nucleotidase: nt5e.
- Deoxyadenosine => dAMP. ATP + Deoxyadenosine <=> ADP + dAMP (R02089, EC 2.7.1.76). Catalysed by deoxycitidine/deoxyadenosine/deoxyguanosine kinase: dck.
- Deoxyadenosine => Deoxyinosine. Deoxyadenosine + H2O <=> Deoxyinosine + Ammonia (R02556, EC 3.5.4.4). Catalysed by adenosine deaminase: ada; adenosine deaminase CECR1: ada2b, ada2a.

Name of this pathway: Nucleotide metabolism - Hippocampus comes (tiger tail seahorse)
KEGG pathway hcq01232
Class: Pathway map

Modules complete in this genome:
- Adenine ribonucleotide biosynthesis, IMP => ADP,ATP (M00049)
- Pyrimidine ribonucleotide biosynthesis, UMP => UDP/UTP,CDP/CTP (M00052)
- Deoxyribonucleotide biosynthesis, ADP/GDP/CDP/UDP => dATP/dGTP/dCTP/dUTP (M00053)
- Pyrimidine deoxyribonucleotide biosynthesis, UDP => dTTP (M00938)
- Guanine ribonucleotide degradation, GMP => Urate (M00959)
- Adenine ribonucleotide degradation, AMP => Urate (M00958)
